AGORA2 Helicobacter pylori GAM103Bi: Lysine metabolism
Organism: Helicobacter pylori GAM103Bi
12 reactions and 16 genes.
Reactions are grouped by the subsystem they have in other AGORA2 strains.

reaction | equation | compartment | EC | gene rule | PMID
Lysine biosynthesis AAA pathway 2/AcetylCoA to Lysine | N2-Acetyl-L-aminoadipyl-delta-phosphate + NADPH → N2-Acetyl-L-aminoadipate semialdehyde + NADP+ + phosphate | cytoplasm | - | WP_001926251.1 or HMPREF1393_RS06175 | -
N2-(D-1-carboxylethyl)-L-lysine:NADP+ oxidoreductase (L-lysine-forming) | H2O + Lysopine + NADP+ ⇌ H+ + L-lysine + NADPH + Pyruvate | cytoplasm | - | HMPREF1393_RS06025 or WP_001926227.1 | -
lysine decarboxylase | H+ + L-lysine → 1,5-Diaminopentane + CO2 | cytoplasm | 4.1.1.18 | HMPREF1393_RS08105 or WP_001926534.1 | -
4-hydroxy-tetrahydrodipicolinate synthase | L-Aspartate 4-semialdehyde + Pyruvate ⇌ 4-hydroxy-tetrahydrodipicolinate + H2O + H+ | cytoplasm | - | 1159021.3.854.peg | -
4-hydroxy-tetrahydrodipicolinate reductase | 4-hydroxy-tetrahydrodipicolinate + H+ + NADH ⇌ H2O + NAD+ + 2,3,4,5-Tetrahydrodipicolinate | cytoplasm | - | 1159021.3.24.peg | -
tetrahydrodipicolinate succinylase | H2O + Succinyl-CoA + 2,3,4,5-Tetrahydrodipicolinate → CoA + N-Succinyl-2-L-amino-6-oxoheptanedioate | cytoplasm | 2.3.1.117 | 1159021.3.1349.peg | -
succinyldiaminopimelate transaminase | 2-Oxoglutarate + N-Succinyl-LL-2,6-diaminoheptanedioate ⇌ L-glutamate + N-Succinyl-2-L-amino-6-oxoheptanedioate | cytoplasm | 2.6.1.17 | 1159021.3.1351_9.peg | -
N6-(L-1,3-Dicarboxypropyl)-L-lysine:NAD+ oxidoreductase | H2O + NAD+ + L-saccharopinate(1-) ⇌ L-allysine + L-glutamate + H+ + NADH | cytoplasm | - | WP_002206777.1 | -
N-acetyl-L,L-diaminopimelate deacetylase | H2O + N6-Acetyl-LL-2,6-diaminoheptanedioate ⇌ LL-2,6-Diaminoheptanedioate + Acetate | cytoplasm | 3.5.1.47 | 1159021.3.1138_17.peg | -
diaminopimelate epimerase | LL-2,6-Diaminoheptanedioate ⇌ meso-2,6-Diaminoheptanedioate | cytoplasm | 5.1.1.7 | WP_001925973.1 or HMPREF1393_RS04120 | -
diaminopimelate decarboxylase | meso-2,6-Diaminoheptanedioate + H+ → CO2 + L-lysine | cytoplasm | 4.1.1.20 | 1159021.3.858_21.peg | -
succinyl-diaminopimelate desuccinylase | H2O + N-Succinyl-LL-2,6-diaminoheptanedioate → LL-2,6-Diaminoheptanedioate + Succinate | cytoplasm | 3.5.1.18 | 1159021.3.817.peg | -

Genes: 1159021.3.24.peg, 1159021.3.854.peg, WP_001926251.1, HMPREF1393_RS06175, HMPREF1393_RS06025, WP_001926227.1, 1159021.3.1138_17.peg, 1159021.3.858_21.peg, WP_001925973.1, HMPREF1393_RS04120, HMPREF1393_RS08105, WP_001926534.1, WP_002206777.1, 1159021.3.817.peg, 1159021.3.1351_9.peg, 1159021.3.1349.peg